One subsystem of Lactobacillus plantarum strain E2C2 (Tjmoutinho/Lactobacillus), a genome-scale metabolic model of Lactiplantibacillus plantarum: 3 reactions and 1 gene.
The model file names no subsystems; reactions are grouped by the subsystem or pathway that their identifiers have in BiGG, VMH, KEGG or MetaCyc, so a group may be only a fragment of its pathway.

- H2O + NAD + Geranial <-> NADH + 2 H+ + Geranic acid in the cytosol. rxn07875 (EC 1.2.1.-, 1.2.1.86), encoded by 1590_._193_._peg_._2852.
- H2O + NAD + (R)-(+)-Citronellal <-> NADH + 2 H+ + Citronellate in the cytosol. rxn07876 (EC 1.2.1.-), encoded by 1590_._193_._peg_._2852.
- H2O + NAD + (S)-(-)-Citronellal <-> NADH + 2 H+ + Citronellate in the cytosol. rxn07885 (EC 1.2.1.-), encoded by 1590_._193_._peg_._2852.

Subsystem: Geraniol degradation